214851.71 (emmamglass/ProbioticsAndWomensHealth): fatty acid beta-oxidation II (peroxisome)
Organism: Subdoligranulum variabile
3 reactions and 3 genes.
The model file names no subsystems; reactions are grouped by the subsystem or pathway that their identifiers have in BiGG, VMH, KEGG or MetaCyc, so a group may be only a fragment of its pathway.
Identifiers like fpa:FPR_29610 are KEGG genes, often of other species, which seem to stand in for this genome's matching genes.

1. Acyl-Coa Oxidase (rxn35693_c), EC 1.3.3.6
   O2 + Hexanoyl-CoA => H2O2 + (2E)-Hexenoyl-CoA  (cytosol)
   Genes: fpa:FPR_29610 or boz:DBV39_08730 or fnu:FN1424

2. Acyl-Coa Oxidase (rxn35692_c), EC 1.3.3.6
   Myristoyl-CoA + O2 => (2E)-Tetradecenoyl-CoA + H2O2  (cytosol)
   Genes: boz:DBV39_08730

3. Acyl-Coa Oxidase (rxn35691_c), EC 1.3.3.6
   O2 + Palmitoyl-CoA => (2E)-Hexadecenoyl-CoA + H2O2  (cytosol)
   Genes: boz:DBV39_08730